One subsystem of iEco1339_MG1655 (cslavenc/allofbiologyateth), a genome-scale metabolic model of Escherichia coli str. K-12 substr. MG1655: 344 reactions and 49 genes (part 1 of 2).

- Glyoxylate + H2O + Propanoyl-CoA => H+ + CoA + 2-hydroxyglutarate in the cytosol. predicted 2-hydroxyglutarate synthase (2-succinyl-5-enolpyruvyl-6-hydroxy-3-cyclohexene-1-carboxylate synthase), encoded by menD [b2264].
- 6-Phospho-D-gluconate + H2O => Phosphate + D-Gluconate in the cytosol. 6-phosphogluconate phosphatase, encoded by yieH [b3715].
- trans-Aconitate <=> cis-Aconitate in the cytosol. aconitate isomerase (spontaneous) (EC 5.3.3.7), spontaneous (no gene).
- trans-Aconitate + S-Adenosyl-L-methionine => E-3-carboxy-2-pentenedioate 6-methyl ester + S-Adenosyl-L-homocysteine in the cytosol. Trans-aconitate methyltransferase, encoded by tam [b1519].
- 3-alpha,7-alpha,12-alpha-trihydroxy-5-beta-cholanate + NAD+ => H+ + 3-alpha,12-alpha-dihydroxy-7-oxo-5-beta-cholanate + NADH in the cytosol. 7-alpha-hydroxysteroid dehydrogenase, NAD-dependent, encoded by hdhA [b1619].
- applipoprotein + phosphatidylethanolamine (dihexadecanoyl, n-C16:0) => 2-Acyl-sn-glycero-3-phosphoethanolamine (n-C16:0) + lipoprotein in the periplasm. apolipoprotein N-acyltransferase (phosphatidylethanolamine, periplasm), encoded by lnt [b0657] and lpp [b1677].
- applipoprotein + Phosphatidylglycerol (dihexadecanoyl, n-C16:0) => 2-Acyl-sn-glycero-3-phosphoglycerol (n-C16:0) + lipoprotein in the periplasm. apolipoprotein N-acyltransferase (phosphatidylglycerol, periplasm), encoded by lnt [b0657] and lpp [b1677].
- ATP + H2O => H+ + ADP + Phosphate in the cytosol. ATP maintenance requirement, encoded by NONE.
- NAD+ + H2O + Betaine aldehyde => NADH + Glycine betaine + 2 H+ in the cytosol. betaine-aldehyde dehydrogenase (EC 1.2.1.8), encoded by betB [b0312].
- H2O + NADP+ + Betaine aldehyde => NADPH + Glycine betaine + 2 H+ in the cytosol. betaine-aldehyde dehydrogenase (EC 1.2.1.8), encoded by betB [b0312].
- 2 Hydrogen peroxide => 2 H2O + O2 in the cytosol. catalase (EC 1.11.1.6), encoded by (katE [b1732]) or (katG [b3942]).
- ATP + CO2 + Ammonium <=> Carbamoyl phosphate + 2 H+ + ADP in the cytosol. Carbamate kinase (EC 2.7.2.2), encoded by (ybcF [b0521]) or (yahI [b0323]) or (yqeA [b2874]).
- Hydrogen cyanide + Thiosulfate => Sulfite + H+ + Thiocyanate in the cytosol. Cyanide sulfurtransferase (EC 2.8.1.1), encoded by glpE [b3425].
- dihydromonapterin-triphosphate <=> Inorganic triphosphate + 6-pyruvoyl tetrahydropterin in the cytosol. 6-pyruvoyl tetrahydrobiopterin synthase (PTPS), encoded by queD [b2765].
- 4-Hydroxy-benzyl alcohol (m_4hba_c_Cytosol) => 4-Hydroxy-benzyl alcohol (m_4hba_c_Cytosol_boundary) in the cytosol. Sink needed to allow 4-hydroxy-benzoate to leave system, encoded by NONE.
- 5'-deoxyribose (m_5drib_c_Cytosol) => 5'-deoxyribose (m_5drib_c_Cytosol_boundary) in the cytosol. Sink needed to allow 5'-deoxyribose to leave system, encoded by NONE.
- Aminoacetaldehyde (m_aacald_c_Cytosol) => Aminoacetaldehyde (m_aacald_c_Cytosol_boundary) in the cytosol. Sink needed to allow aminoacetaldehyde to leave system, encoded by NONE.
- 4-hydroxy-5-methyl-3(2H)-furanone (m_hmfurn_c_Cytosol) => 4-hydroxy-5-methyl-3(2H)-furanone (m_hmfurn_c_Cytosol_boundary) in the cytosol. Sink needed to allow 4-hydroxy-5-methyl-3(2H)-furanone to leave system, encoded by NONE.
- NAD+ + 2-deoxygluconate <=> 3-dehydro-2-deoxy-D-gluconate + H+ + NADH in the cytosol. 2-deoxy-D-gluconate 3-dehydrogenase, encoded by kduD [b2842].
- periplasmic protein disulfide isomerase I (reduced) [periplasm] + Ubiquinone-8 [cytosol] => periplasmic protein disulfide isomerase I (oxidized) [periplasm] + Ubiquinol-8 [cytosol]. DsbA protein reoxidation reaction (aerobic), encoded by dsbB [b1185] and dsbA [b3860].
- periplasmic protein disulfide isomerase I (reduced) [periplasm] + Menaquinone 8 [cytosol] => periplasmic protein disulfide isomerase I (oxidized) [periplasm] + Menaquinol 8 [cytosol]. DsbA protein reoxidation reaction (anaerobic), encoded by dsbB [b1185] and dsbA [b3860].
- 0.149336 L-Methionine [cytosol] + 0.004512 Chloride [cytosol] + 0.006767 Fe2+ [cytosol] + 0.000223 Pyridoxal 5'-phosphate [cytosol] + 0.154187 glycogen [cytosol] + 0.011279 Ammonium [cytosol] + 0.000168 CoA [cytosol] + 0.140101 UTP [cytosol] + 0.000223 5-Methyltetrahydrofolate [cytosol] + 0.000335 NADPH [cytosol] + 0.214798 L-Proline [cytosol] + 0.017704 phosphatidylethanolamine (dioctadec-11-enoyl, n-C18:1) [cytosol] + 0.246506 L-Threonine [cytosol] + 0.005381 two linked disacharide tetrapeptide murein units (uncrosslinked, middle of chain) [periplasm] + 0.000223 chorismate [cytosol] + 0.006767 Fe3+ [cytosol] + 0.000223 Protoheme [cytosol] + 0.499149 L-Alanine [cytosol] + 0.000223 Riboflavin [cytosol] + 0.000223 Reduced glutathione [cytosol] + 0.234232 L-Aspartate [cytosol] + 0.595297 Glycine [cytosol] + 0.044164 phosphatidylethanolamine (dihexadecanoyl, n-C16:0) [cytosol] + 3.1e-05 Malonyl-CoA [cytosol] + 0.024805 dTTP [cytosol] + 4.5e-05 NADH [cytosol] + 0.003008 Co2+ [cytosol] + 0.000112 NADP+ [cytosol] + 0.025612 dGTP [cytosol] + 0.003008 Cu2+ [cytosol] + 0.129799 CTP [cytosol] + 0.092056 L-Histidine [cytosol] + 0.000223 Siroheme [cytosol] + 0.004512 Calcium [cytosol] + 9.8e-05 Succinyl-CoA [cytosol] + 0.003008 Molybdate [cytosol] + 0.00229 cardiolipin (tetrahexadec-9-enoyl, n-C16:1) [periplasm] + 0.000223 Heme O [cytosol] + 0.169185 potassium [cytosol] + 0.003008 Zinc [cytosol] + 0.001787 NAD+ [cytosol] + 0.000223 5,6,7,8-Tetrahydrofolate [cytosol] + 0.255712 L-Glutamate [cytosol] + 0.007519 magnesium [cytosol] + 0.000223 Thiamine diphosphate [cytosol] + 0.000223 5,10-Methylenetetrahydrofolate [cytosol] + 0.209121 GTP [cytosol] + 54.6129 H2O [cytosol] + 0.055234 L-Tryptophan [cytosol] + 0.333448 L-Lysine [cytosol] + 0.180021 L-Phenylalanine [cytosol] + 0.000223 10-Formyltetrahydrofolate [cytosol] + 0.000223 Menaquinol 8 [cytosol] + 0.088988 L-Cysteine [cytosol] + 0.000605 two disacharide linked murein units, tripeptide crosslinked tetrapeptide (A2pm->D-ala) (middle of chain) [periplasm] + 0.003008 Mn2+ [cytosol] + 59.9848 ATP [cytosol] + 0.008151 core oligosaccharide lipid A [cytosol] + 0.00376 Sulfate [cytosol] + 0.000223 S-Adenosyl-L-methionine [cytosol] + 0.002944 cardiolipin (tetrahexadecanoyl, n-C16:0) [periplasm] + 0.255712 L-Glutamine [cytosol] + 0.28742 L-Arginine [cytosol] + 0.001345 two linked disacharide tripeptide murein units (uncrosslinked, middle of chain) [periplasm] + 0.03435 phosphatidylethanolamine (dihexadec-9enoyl, n-C16:1) [cytosol] + 0.411184 L-Valine [cytosol] + 0.024805 dATP [cytosol] + 0.133993 L-Tyrosine [cytosol] + 0.00118 cardiolipin (tetraoctadec-11-enoyl, n-C18:1) [periplasm] + 0.000223 FAD [cytosol] + 0.000223 Enterochelin [cytosol] + 0.000223 Adenosylcobalamin [cytosol] + 0.000279 Acetyl-CoA [cytosol] + 0.437778 L-Leucine [cytosol] + 0.005448 two disacharide linked murein units, tetrapeptide corsslinked tetrapeptide (A2pm->D-ala) (middle of chain) [periplasm] + 0.000673 three disacharide linked murein units (tetrapeptide crosslinked tetrapeptide (A2pm->D-ala) and tetrapeptide corsslinked tetrapeptide (A2pm->D-ala)) (middle of chain) [periplasm] + 5.5e-05 Undecaprenyl diphosphate [cytosol] + 0.209684 L-Serine [cytosol] + 0.03327 Putrescine [cytosol] + 0.010599 Phosphatidylglycerol (dihexadecanoyl, n-C16:0) [cytosol] + 0.025612 dCTP [cytosol] + 0.282306 L-Isoleucine [cytosol] + 0.000223 2-Demethylmenaquinol 8 [cytosol] + 0.000223 Ubiquinol-8 [cytosol] + 0.004249 Phosphatidylglycerol (dioctadec-11-enoyl, n-C18:1) [cytosol] + 0.234232 L-Asparagine [cytosol] + 0.006744 Spermidine [cytosol] + 0.008244 Phosphatidylglycerol (dihexadec-9-enoyl, n-C16:1) [cytosol] => 59.81 H+ [cytosol] + 0.749831 Diphosphate [cytosol] + 59.81 ADP [cytosol] + 59.8062 Phosphate [cytosol]. wt biomass reaction, encoded by NONE.
- 2 Reduced glutathione + protein disulfide isomerase II (oxidized) => protein disulfide isomerase II (reduced) + Oxidized glutathione in the periplasm. DsbC:glutathione thiotransferase, encoded by dsbC [b2893].
- Reduced thioredoxin + fused thiol:disulfide interchange protein (oxidized) => fused thiol:disulfide interchange protein (reduced) + Oxidized thioredoxin in the cytosol. DsbD reductase, encoded by (trxA [b3781] and dsbD [b4136]) or (trxC [b2582] and dsbD [b4136]).
- 2 Reduced glutathione + periplasmic disulfide isomerase/thiol-disulphide oxidase (oxidized) => Oxidized glutathione + periplasmic disulfide isomerase/thiol-disulphide oxidase (reduced) in the periplasm. DsbG:glutathione thiotransferase, encoded by dsbG [b0604].
- (R)-Propane-1,2-diol (m_12ppd_r_e_Extracellular) => (R)-Propane-1,2-diol (m_12ppd_r_e_Extracellular_boundary) in the extracellular. (R)-Propane-1,2-diol exchange, encoded by NONE.
- (S)-Propane-1,2-diol (m_12ppd_s_e_Extracellular) => (S)-Propane-1,2-diol (m_12ppd_s_e_Extracellular_boundary) in the extracellular. (S)-Propane-1,2-diol exchange, encoded by NONE.
- 1,4-alpha-D-glucan (m_14glucan_e_Extracellular) => 1,4-alpha-D-glucan (m_14glucan_e_Extracellular_boundary) in the extracellular. 1,4-alpha-D-glucan exchange, encoded by NONE.
- 1,5-Diaminopentane (m_15dap_e_Extracellular) => 1,5-Diaminopentane (m_15dap_e_Extracellular_boundary) in the extracellular. 1,5-Diaminopentane exchange, encoded by NONE.
- 2',3'-Cyclic AMP (m_23camp_e_Extracellular) => 2',3'-Cyclic AMP (m_23camp_e_Extracellular_boundary) in the extracellular. 2',3'-Cyclic AMP exchange, encoded by NONE.
- 2',3'-Cyclic CMP (m_23ccmp_e_Extracellular) => 2',3'-Cyclic CMP (m_23ccmp_e_Extracellular_boundary) in the extracellular. 2',3'-Cyclic CMP exchange, encoded by NONE.
- 2',3'-Cyclic GMP (m_23cgmp_e_Extracellular) => 2',3'-Cyclic GMP (m_23cgmp_e_Extracellular_boundary) in the extracellular. 2',3'-Cyclic GMP exchange, encoded by NONE.
- 2',3'-Cyclic UMP (m_23cump_e_Extracellular) => 2',3'-Cyclic UMP (m_23cump_e_Extracellular_boundary) in the extracellular. 2',3'-Cyclic UMP exchange, encoded by NONE.
- 2,3-diaminopropionate (m_23dappa_e_Extracellular) => 2,3-diaminopropionate (m_23dappa_e_Extracellular_boundary) in the extracellular. 2,3-diaminopropionate exchange, encoded by NONE.
- meso-2,6-Diaminoheptanedioate (m_26dap_m_e_Extracellular) => meso-2,6-Diaminoheptanedioate (m_26dap_m_e_Extracellular_boundary) in the extracellular. meso-2,6-Diaminoheptanedioate exchange, encoded by NONE.
- 2-Dehydro-3-deoxy-D-gluconate (m_2ddglcn_e_Extracellular) => 2-Dehydro-3-deoxy-D-gluconate (m_2ddglcn_e_Extracellular_boundary) in the extracellular. 2-Dehydro-3-deoxy-D-gluconate exchange, encoded by NONE.
- 3,4-Dihydroxyphenylacetaldehyde (m_34dhpac_e_Extracellular) => 3,4-Dihydroxyphenylacetaldehyde (m_34dhpac_e_Extracellular_boundary) in the extracellular. 3,4-Dihydroxyphenylacetaldehyde exchange, encoded by NONE.
- 3'-AMP (m_3amp_e_Extracellular) => 3'-AMP (m_3amp_e_Extracellular_boundary) in the extracellular. 3'-AMP exchange, encoded by NONE.
- 3'-cmp (m_3cmp_e_Extracellular) => 3'-cmp (m_3cmp_e_Extracellular_boundary) in the extracellular. 3'-cmp exchange, encoded by NONE.
- 3'-GMP (m_3gmp_e_Extracellular) => 3'-GMP (m_3gmp_e_Extracellular_boundary) in the extracellular. 3'-GMP exchange, encoded by NONE.
- 3-hydroxycinnamic acid (m_3hcinnm_e_Extracellular) => 3-hydroxycinnamic acid (m_3hcinnm_e_Extracellular_boundary) in the extracellular. 3-hydroxycinnamic acid exchange, encoded by NONE.
- 3-(3-hydroxy-phenyl)propionate (m_3hpppn_e_Extracellular) => 3-(3-hydroxy-phenyl)propionate (m_3hpppn_e_Extracellular_boundary) in the extracellular. 3-(3-hydroxy-phenyl)propionate exchange, encoded by NONE.
- 3'-UMP (m_3ump_e_Extracellular) => 3'-UMP (m_3ump_e_Extracellular_boundary) in the extracellular. 3'-UMP exchange, encoded by NONE.
- 4-Aminobutanoate (m_4abut_e_Extracellular) => 4-Aminobutanoate (m_4abut_e_Extracellular_boundary) in the extracellular. 4-Aminobutanoate exchange, encoded by NONE.
- 4-Hydroxyphenylacetaldehyde (m_4hoxpacd_e_Extracellular) => 4-Hydroxyphenylacetaldehyde (m_4hoxpacd_e_Extracellular_boundary) in the extracellular. 4-Hydroxyphenylacetaldehyde exchange, encoded by NONE.
- 5-Dehydro-D-gluconate (m_5dglcn_e_Extracellular) => 5-Dehydro-D-gluconate (m_5dglcn_e_Extracellular_boundary) in the extracellular. 5-Dehydro-D-gluconate exchange, encoded by NONE.
- Acetoacetate (m_acac_e_Extracellular) => Acetoacetate (m_acac_e_Extracellular_boundary) in the extracellular. Acetoacetate exchange, encoded by NONE.
- Acetaldehyde (m_acald_e_Extracellular) => Acetaldehyde (m_acald_e_Extracellular_boundary) in the extracellular. Acetaldehyde exchange, encoded by NONE.
- N-Acetyl-D-galactosamine 1-phosphate (m_acgal1p_e_Extracellular) => N-Acetyl-D-galactosamine 1-phosphate (m_acgal1p_e_Extracellular_boundary) in the extracellular. N-Acetyl-D-galactosamine 1-phosphate exchange, encoded by NONE.
- N-Acetyl-D-galactosamine (m_acgal_e_Extracellular) => N-Acetyl-D-galactosamine (m_acgal_e_Extracellular_boundary) in the extracellular. N-Acetyl-D-galactosamine exchange, encoded by NONE.
- N-Acetyl-D-glucosamine 1-phosphate (m_acgam1p_e_Extracellular) => N-Acetyl-D-glucosamine 1-phosphate (m_acgam1p_e_Extracellular_boundary) in the extracellular. N-Acetyl-D-glucosamine 1-phosphate exchange, encoded by NONE.
- N-Acetyl-D-glucosamine (m_acgam_e_Extracellular) => N-Acetyl-D-glucosamine (m_acgam_e_Extracellular_boundary) in the extracellular. N-Acetyl-D-glucosamine exchange, encoded by NONE.
- N-Acetyl-D-mannosamine (m_acmana_e_Extracellular) => N-Acetyl-D-mannosamine (m_acmana_e_Extracellular_boundary) in the extracellular. N-Acetyl-D-mannosamine exchange, encoded by NONE.
- N-Acetylmuramate (m_acmum_e_Extracellular) => N-Acetylmuramate (m_acmum_e_Extracellular_boundary) in the extracellular. N-Acetylmuramate exchange, encoded by NONE.
- N-Acetylneuraminate (m_acnam_e_Extracellular) => N-Acetylneuraminate (m_acnam_e_Extracellular_boundary) in the extracellular. N-Acetylneuraminate exchange, encoded by NONE.
- 4-Amino-4-deoxy-L-arabinose modified core oligosaccharide lipid A (m_acolipa_e_Extracellular) => 4-Amino-4-deoxy-L-arabinose modified core oligosaccharide lipid A (m_acolipa_e_Extracellular_boundary) in the extracellular. 4-Amino-4-deoxy-L-arabinose modified core oligosaccharide lipid A exchange, encoded by NONE.
- O-Acetyl-L-serine (m_acser_e_Extracellular) => O-Acetyl-L-serine (m_acser_e_Extracellular_boundary) in the extracellular. O-Acetyl-L-serine exchange, encoded by NONE.
- Acetate (m_ac_e_Extracellular) => Acetate (m_ac_e_Extracellular_boundary) in the extracellular. Acetate exchange, encoded by NONE.
- Adenine (m_ade_e_Extracellular) => Adenine (m_ade_e_Extracellular_boundary) in the extracellular. Adenine exchange, encoded by NONE.
- Adenosine (m_adn_e_Extracellular) => Adenosine (m_adn_e_Extracellular_boundary) in the extracellular. Adenosine exchange, encoded by NONE.
- Adenosylcobalamin (m_adocbl_e_Extracellular) => Adenosylcobalamin (m_adocbl_e_Extracellular_boundary) in the extracellular. Adenosylcobalamin exchange, encoded by NONE.
- Agmatine (m_agm_e_Extracellular) => Agmatine (m_agm_e_Extracellular_boundary) in the extracellular. Agmatine exchange, encoded by NONE.
- silver (m_ag_e_Extracellular) => silver (m_ag_e_Extracellular_boundary) in the extracellular. silver exchange, encoded by NONE.
- 2-Oxoglutarate (m_akg_e_Extracellular) => 2-Oxoglutarate (m_akg_e_Extracellular_boundary) in the extracellular. 2-Oxoglutarate exchange, encoded by NONE.
- D-Alanyl-D-alanine (m_alaala_e_Extracellular) => D-Alanyl-D-alanine (m_alaala_e_Extracellular_boundary) in the extracellular. D-Alanyl-D-alanine exchange, encoded by NONE.
- beta-Alanine (m_ala_b_e_Extracellular) => beta-Alanine (m_ala_b_e_Extracellular_boundary) in the extracellular. beta-Alanine exchange, encoded by NONE.
- D-Alanine (m_ala_d_e_Extracellular) => D-Alanine (m_ala_d_e_Extracellular_boundary) in the extracellular. D-Alanine exchange, encoded by NONE.
- L-Alanine (m_ala_l_e_Extracellular) => L-Alanine (m_ala_l_e_Extracellular_boundary) in the extracellular. L-Alanine exchange, encoded by NONE.
- Allantoin (m_alltn_e_Extracellular) => Allantoin (m_alltn_e_Extracellular_boundary) in the extracellular. Allantoin exchange, encoded by NONE.
- D-Allose (m_all_d_e_Extracellular) => D-Allose (m_all_d_e_Extracellular_boundary) in the extracellular. D-Allose exchange, encoded by NONE.
- AMP (m_amp_e_Extracellular) => AMP (m_amp_e_Extracellular_boundary) in the extracellular. AMP exchange, encoded by NONE.
- N-Acetyl-D-glucosamine(anhydrous)N-Acetylmuramic acid (m_anhgm_e_Extracellular) => N-Acetyl-D-glucosamine(anhydrous)N-Acetylmuramic acid (m_anhgm_e_Extracellular_boundary) in the extracellular. N-Acetyl-D-glucosamine(anhydrous)N-Acetylmuramic acid exchange, encoded by NONE.
- L-Arabinose (m_arab_l_e_Extracellular) => L-Arabinose (m_arab_l_e_Extracellular_boundary) in the extracellular. L-Arabinose exchange, encoded by NONE.
- aerobactin minus Fe3 (m_arbtn_e_Extracellular) => aerobactin minus Fe3 (m_arbtn_e_Extracellular_boundary) in the extracellular. aerobactin minus Fe3 exchange, encoded by NONE.
- Aerobactin (m_arbtn_fe3_e_Extracellular) => Aerobactin (m_arbtn_fe3_e_Extracellular_boundary) in the extracellular. Aerobactin exchange, encoded by NONE.
- L-Arginine (m_arg_l_e_Extracellular) => L-Arginine (m_arg_l_e_Extracellular_boundary) in the extracellular. L-Arginine exchange, encoded by NONE.
- L-Ascorbate (m_ascb_l_e_Extracellular) => L-Ascorbate (m_ascb_l_e_Extracellular_boundary) in the extracellular. L-Ascorbate exchange, encoded by NONE.
- L-Asparagine (m_asn_l_e_Extracellular) => L-Asparagine (m_asn_l_e_Extracellular_boundary) in the extracellular. L-Asparagine exchange, encoded by NONE.
- arsenite (m_aso3_e_Extracellular) => arsenite (m_aso3_e_Extracellular_boundary) in the extracellular. arsenite exchange, encoded by NONE.
- L-Aspartate (m_asp_l_e_Extracellular) => L-Aspartate (m_asp_l_e_Extracellular_boundary) in the extracellular. L-Aspartate exchange, encoded by NONE.
- butanesulfonate (m_butso3_e_Extracellular) => butanesulfonate (m_butso3_e_Extracellular_boundary) in the extracellular. butanesulfonate exchange, encoded by NONE.
- Butyrate (n-C4:0) (m_but_e_Extracellular) => Butyrate (n-C4:0) (m_but_e_Extracellular_boundary) in the extracellular. Butyrate (n-C4:0) exchange, encoded by NONE.
- Calcium (m_ca2_e_Extracellular) <=> Calcium (m_ca2_e_Extracellular_boundary) in the extracellular. Calcium exchange, encoded by NONE.
- Cobinamide (m_cbi_e_Extracellular) => Cobinamide (m_cbi_e_Extracellular_boundary) in the extracellular. Cobinamide exchange, encoded by NONE.
- Cob(I)alamin (m_cbl1_e_Extracellular) => Cob(I)alamin (m_cbl1_e_Extracellular_boundary) in the extracellular. Cob(I)alamin exchange, encoded by NONE.
- Cadmium (m_cd2_e_Extracellular) => Cadmium (m_cd2_e_Extracellular_boundary) in the extracellular. Cadmium exchange, encoded by NONE.
- Cys-Gly (m_cgly_e_Extracellular) => Cys-Gly (m_cgly_e_Extracellular_boundary) in the extracellular. Cys-Gly exchange, encoded by NONE.
- Choline (m_chol_e_Extracellular) => Choline (m_chol_e_Extracellular_boundary) in the extracellular. Choline exchange, encoded by NONE.
- Citrate (m_cit_e_Extracellular) => Citrate (m_cit_e_Extracellular_boundary) in the extracellular. Citrate exchange, encoded by NONE.
- Chloride (m_cl_e_Extracellular) <=> Chloride (m_cl_e_Extracellular_boundary) in the extracellular. Chloride exchange, encoded by NONE.
- CMP (m_cmp_e_Extracellular) => CMP (m_cmp_e_Extracellular_boundary) in the extracellular. CMP exchange, encoded by NONE.
- CO2 (m_co2_e_Extracellular) => CO2 (m_co2_e_Extracellular_boundary) in the extracellular. CO2 exchange, encoded by NONE.
- Co2+ (m_cobalt2_e_Extracellular) <=> Co2+ (m_cobalt2_e_Extracellular_boundary) in the extracellular. Co2+ exchange, encoded by NONE.
- core oligosaccharide lipid A (m_colipa_e_Extracellular) => core oligosaccharide lipid A (m_colipa_e_Extracellular_boundary) in the extracellular. core oligosaccharide lipid A exchange, encoded by NONE.
- coprogen (m_cpgn_e_Extracellular) => coprogen (m_cpgn_e_Extracellular_boundary) in the extracellular. coprogen exchange, encoded by NONE.
- coprogen unloaded (no Fe(III)) (m_cpgn_un_e_Extracellular) => coprogen unloaded (no Fe(III)) (m_cpgn_un_e_Extracellular_boundary) in the extracellular. coprogen unloaded (no Fe(III)) exchange, encoded by NONE.
- L-Carnitine (m_crn_e_Extracellular) => L-Carnitine (m_crn_e_Extracellular_boundary) in the extracellular. L-Carnitine exchange, encoded by NONE.
- Cytosine (m_csn_e_Extracellular) => Cytosine (m_csn_e_Extracellular_boundary) in the extracellular. Cytosine exchange, encoded by NONE.
- Cu2+ (m_cu2_e_Extracellular) <=> Cu2+ (m_cu2_e_Extracellular_boundary) in the extracellular. Cu2+ exchange, encoded by NONE.
- Cu+ (m_cu_e_Extracellular) => Cu+ (m_cu_e_Extracellular_boundary) in the extracellular. Cu+ exchange, encoded by NONE.
- Hydrogen cyanide (m_cyan_e_Extracellular) => Hydrogen cyanide (m_cyan_e_Extracellular_boundary) in the extracellular. Hydrogen cyanide exchange, encoded by NONE.
- Cyanate (m_cynt_e_Extracellular) => Cyanate (m_cynt_e_Extracellular_boundary) in the extracellular. Cyanate exchange, encoded by NONE.
- D-Cysteine (m_cys_d_e_Extracellular) => D-Cysteine (m_cys_d_e_Extracellular_boundary) in the extracellular. D-Cysteine exchange, encoded by NONE.
- L-Cysteine (m_cys_l_e_Extracellular) => L-Cysteine (m_cys_l_e_Extracellular_boundary) in the extracellular. L-Cysteine exchange, encoded by NONE.
- Cytidine (m_cytd_e_Extracellular) => Cytidine (m_cytd_e_Extracellular_boundary) in the extracellular. Cytidine exchange, encoded by NONE.
- Deoxyadenosine (m_dad_2_e_Extracellular) => Deoxyadenosine (m_dad_2_e_Extracellular_boundary) in the extracellular. Deoxyadenosine exchange, encoded by NONE.
- dAMP (m_damp_e_Extracellular) => dAMP (m_damp_e_Extracellular_boundary) in the extracellular. dAMP exchange, encoded by NONE.
- Decanoate (n-C10:0) (m_dca_e_Extracellular) => Decanoate (n-C10:0) (m_dca_e_Extracellular_boundary) in the extracellular. Decanoate (n-C10:0) exchange, encoded by NONE.
- dCMP (m_dcmp_e_Extracellular) => dCMP (m_dcmp_e_Extracellular_boundary) in the extracellular. dCMP exchange, encoded by NONE.
- Deoxycytidine (m_dcyt_e_Extracellular) => Deoxycytidine (m_dcyt_e_Extracellular_boundary) in the extracellular. Deoxycytidine exchange, encoded by NONE.
- Dodecanoate (n-C12:0) (m_ddca_e_Extracellular) => Dodecanoate (n-C12:0) (m_ddca_e_Extracellular_boundary) in the extracellular. Dodecanoate (n-C12:0) exchange, encoded by NONE.
- dGMP (m_dgmp_e_Extracellular) => dGMP (m_dgmp_e_Extracellular_boundary) in the extracellular. dGMP exchange, encoded by NONE.
- Deoxyguanosine (m_dgsn_e_Extracellular) => Deoxyguanosine (m_dgsn_e_Extracellular_boundary) in the extracellular. Deoxyguanosine exchange, encoded by NONE.
- Dihydroxyacetone (m_dha_e_Extracellular) => Dihydroxyacetone (m_dha_e_Extracellular_boundary) in the extracellular. Dihydroxyacetone exchange, encoded by NONE.
- dIMP (m_dimp_e_Extracellular) => dIMP (m_dimp_e_Extracellular_boundary) in the extracellular. dIMP exchange, encoded by NONE.
- Deoxyinosine (m_din_e_Extracellular) => Deoxyinosine (m_din_e_Extracellular_boundary) in the extracellular. Deoxyinosine exchange, encoded by NONE.
- Dimethyl sulfoxide (m_dmso_e_Extracellular) => Dimethyl sulfoxide (m_dmso_e_Extracellular_boundary) in the extracellular. Dimethyl sulfoxide exchange, encoded by NONE.
- Dimethyl sulfide (m_dms_e_Extracellular) => Dimethyl sulfide (m_dms_e_Extracellular_boundary) in the extracellular. Dimethyl sulfide exchange, encoded by NONE.
- Dopamine (m_dopa_e_Extracellular) => Dopamine (m_dopa_e_Extracellular_boundary) in the extracellular. Dopamine exchange, encoded by NONE.
- dTMP (m_dtmp_e_Extracellular) => dTMP (m_dtmp_e_Extracellular_boundary) in the extracellular. dTMP exchange, encoded by NONE.
- dUMP (m_dump_e_Extracellular) => dUMP (m_dump_e_Extracellular_boundary) in the extracellular. dUMP exchange, encoded by NONE.
- Deoxyuridine (m_duri_e_Extracellular) => Deoxyuridine (m_duri_e_Extracellular_boundary) in the extracellular. Deoxyuridine exchange, encoded by NONE.
- (enterobacterial common antigen)x4 core oligosaccharide lipid A (m_eca4colipa_e_Extracellular) => (enterobacterial common antigen)x4 core oligosaccharide lipid A (m_eca4colipa_e_Extracellular_boundary) in the extracellular. (enterobacterial common antigen)x4 core oligosaccharide lipid A exchange, encoded by NONE.
- phosphoethanolamine KDO(2)-lipid (A) (m_enlipa_e_Extracellular) => phosphoethanolamine KDO(2)-lipid (A) (m_enlipa_e_Extracellular_boundary) in the extracellular. phosphoethanolamine KDO(2)-lipid (A) exchange, encoded by NONE.
- Enterochelin (m_enter_e_Extracellular) => Enterochelin (m_enter_e_Extracellular_boundary) in the extracellular. Enterochelin exchange, encoded by NONE.
- Ethanolamine (m_etha_e_Extracellular) => Ethanolamine (m_etha_e_Extracellular_boundary) in the extracellular. Ethanolamine exchange, encoded by NONE.
- ethanesulfonate (m_ethso3_e_Extracellular) => ethanesulfonate (m_ethso3_e_Extracellular_boundary) in the extracellular. ethanesulfonate exchange, encoded by NONE.
- Ethanol (m_etoh_e_Extracellular) => Ethanol (m_etoh_e_Extracellular_boundary) in the extracellular. Ethanol exchange, encoded by NONE.
- D-Fructose 6-phosphate (m_f6p_e_Extracellular) => D-Fructose 6-phosphate (m_f6p_e_Extracellular_boundary) in the extracellular. D-fructose 6-phosphate exchange, encoded by NONE.
- Formaldehyde (m_fald_e_Extracellular) => Formaldehyde (m_fald_e_Extracellular_boundary) in the extracellular. Formaldehyde exchange, encoded by NONE.
- Fe2+ (m_fe2_e_Extracellular) <=> Fe2+ (m_fe2_e_Extracellular_boundary) in the extracellular. Fe2+ exchange, encoded by NONE.
- Fe(III)dicitrate (m_fe3dcit_e_Extracellular) => Fe(III)dicitrate (m_fe3dcit_e_Extracellular_boundary) in the extracellular. Fe(III)dicitrate exchange, encoded by NONE.
- ferric 2,3-dihydroxybenzoylserine (m_fe3dhbzs_e_Extracellular) => ferric 2,3-dihydroxybenzoylserine (m_fe3dhbzs_e_Extracellular_boundary) in the extracellular. ferric 2,3-dihydroxybenzoylserine exchange, encoded by NONE.
- Fe(III)hydroxamate (m_fe3hox_e_Extracellular) => Fe(III)hydroxamate (m_fe3hox_e_Extracellular_boundary) in the extracellular. Fe(III)hydroxamate exchange, encoded by NONE.
- Fe(III)hydoxamate, unloaded (m_fe3hox_un_e_Extracellular) => Fe(III)hydoxamate, unloaded (m_fe3hox_un_e_Extracellular_boundary) in the extracellular. Fe(III)hydoxamate, unloaded exchange, encoded by NONE.
- Fe3+ (m_fe3_e_Extracellular) <=> Fe3+ (m_fe3_e_Extracellular_boundary) in the extracellular. Fe3+ exchange, encoded by NONE.
- Ferrichrome (m_fecrm_e_Extracellular) => Ferrichrome (m_fecrm_e_Extracellular_boundary) in the extracellular. Ferrichrome exchange, encoded by NONE.
- Ferrichrome minus Fe(III) (m_fecrm_un_e_Extracellular) => Ferrichrome minus Fe(III) (m_fecrm_un_e_Extracellular_boundary) in the extracellular. Ferrichrome minus Fe(III) exchange, encoded by NONE.
- Fe-enterobactin (m_feenter_e_Extracellular) => Fe-enterobactin (m_feenter_e_Extracellular_boundary) in the extracellular. Fe-enterobactin exchange, encoded by NONE.
- ferroxamine (m_feoxam_e_Extracellular) => ferroxamine (m_feoxam_e_Extracellular_boundary) in the extracellular. ferroxamine exchange, encoded by NONE.
- ferroxamine minus Fe(3) (m_feoxam_un_e_Extracellular) => ferroxamine minus Fe(3) (m_feoxam_un_e_Extracellular_boundary) in the extracellular. ferroxamine minus Fe(3) exchange, encoded by NONE.
- Formate (m_for_e_Extracellular) => Formate (m_for_e_Extracellular_boundary) in the extracellular. Formate exchange, encoded by NONE.
- fructoselysine (m_frulys_e_Extracellular) => fructoselysine (m_frulys_e_Extracellular_boundary) in the extracellular. fructoselysine exchange, encoded by NONE.
- D-Fructuronate (m_fruur_e_Extracellular) => D-Fructuronate (m_fruur_e_Extracellular_boundary) in the extracellular. D-Fructuronate exchange, encoded by NONE.
- D-Fructose (m_fru_e_Extracellular) => D-Fructose (m_fru_e_Extracellular_boundary) in the extracellular. D-Fructose exchange, encoded by NONE.
- L-Fucose (m_fuc_l_e_Extracellular) => L-Fucose (m_fuc_l_e_Extracellular_boundary) in the extracellular. L-Fucose exchange, encoded by NONE.
- Fumarate (m_fum_e_Extracellular) => Fumarate (m_fum_e_Extracellular_boundary) in the extracellular. Fumarate exchange, encoded by NONE.
- D-Glucose 1-phosphate (m_g1p_e_Extracellular) => D-Glucose 1-phosphate (m_g1p_e_Extracellular_boundary) in the extracellular. D-Glucose 1-phosphate exchange, encoded by NONE.
- sn-Glycero-3-phosphocholine (m_g3pc_e_Extracellular) => sn-Glycero-3-phosphocholine (m_g3pc_e_Extracellular_boundary) in the extracellular. sn-Glycero-3-phosphocholine exchange, encoded by NONE.
- sn-Glycero-3-phosphoethanolamine (m_g3pe_e_Extracellular) => sn-Glycero-3-phosphoethanolamine (m_g3pe_e_Extracellular_boundary) in the extracellular. sn-Glycero-3-phosphoethanolamine exchange, encoded by NONE.
- Glycerophosphoglycerol (m_g3pg_e_Extracellular) => Glycerophosphoglycerol (m_g3pg_e_Extracellular_boundary) in the extracellular. Glycerophosphoglycerol exchange, encoded by NONE.
- sn-Glycero-3-phospho-1-inositol (m_g3pi_e_Extracellular) => sn-Glycero-3-phospho-1-inositol (m_g3pi_e_Extracellular_boundary) in the extracellular. sn-Glycero-3-phospho-1-inositol exchange, encoded by NONE.
- Glycerophosphoserine (m_g3ps_e_Extracellular) => Glycerophosphoserine (m_g3ps_e_Extracellular_boundary) in the extracellular. Glycerophosphoserine exchange, encoded by NONE.
- D-Glucose 6-phosphate (m_g6p_e_Extracellular) => D-Glucose 6-phosphate (m_g6p_e_Extracellular_boundary) in the extracellular. D-Glucose 6-phosphate exchange, encoded by NONE.
- alpha-D-Galactose 1-phosphate (m_gal1p_e_Extracellular) => alpha-D-Galactose 1-phosphate (m_gal1p_e_Extracellular_boundary) in the extracellular. alpha-D-Galactose 1-phosphate exchange, encoded by NONE.
- D-Galactonate (m_galctn_d_e_Extracellular) => D-Galactonate (m_galctn_d_e_Extracellular_boundary) in the extracellular. D-Galactonate exchange, encoded by NONE.
- L-Galactonate (m_galctn_l_e_Extracellular) => L-Galactonate (m_galctn_l_e_Extracellular_boundary) in the extracellular. L-Galactonate exchange, encoded by NONE.
- D-Galactarate (m_galct_d_e_Extracellular) => D-Galactarate (m_galct_d_e_Extracellular_boundary) in the extracellular. D-Galactarate exchange, encoded by NONE.
- Galactitol (m_galt_e_Extracellular) => Galactitol (m_galt_e_Extracellular_boundary) in the extracellular. Galactitol exchange, encoded by NONE.
- D-Galacturonate (m_galur_e_Extracellular) => D-Galacturonate (m_galur_e_Extracellular_boundary) in the extracellular. D-Galacturonate exchange, encoded by NONE.
- beta D-Galactose (m_gal_bd_e_Extracellular) => beta D-Galactose (m_gal_bd_e_Extracellular_boundary) in the extracellular. beta D-Galactose exchange, encoded by NONE.
- D-Galactose (m_gal_e_Extracellular) => D-Galactose (m_gal_e_Extracellular_boundary) in the extracellular. D-Galactose exchange, encoded by NONE.

Subsystem: Unassigned